KBase model GCF_000006865.1: Vitamin B6 metabolism
Organism: Lactococcus lactis subsp. lactis Il1403
4 reactions and 4 genes.
The model file names no subsystems; reactions are grouped by the subsystem or pathway that their identifiers have in BiGG, VMH, KEGG or MetaCyc, so a group may be only a fragment of its pathway.

- H2O + NAD + D-Erythrose4-phosphate => NADH + 2 H+ + 4-Phosphoerythronate in the cytosol. D-erythrose 4-phosphate:NAD+ oxidoreductase (EC 1.2.1.72), encoded by L0005 and L0004.
- H2O + 4-(Phosphonooxy)-threonine => Phosphate + 4-Hydroxy-L-threonine in the cytosol. O-Phospho-4-hydroxy-L-threonine phospho-lyase (adding water) (EC 4.2.3.1), encoded by L0092.
- 2-Oxoglutarate + 4-(Phosphonooxy)-threonine <=> L-Glutamate + 2-Oxo-3-hydroxy-4-phosphobutanoate in the cytosol. O-Phospho-4-hydroxy-L-threonine:2-oxoglutarate aminotransferase (EC 2.6.1.52), encoded by L0083.
- L-Glutamine + Glyceraldehyde3-phosphate + D-Ribulose5-phosphate => 3 H2O + Phosphate + Pyridoxal phosphate + L-Glutamate + H+ in the cytosol. Pyridoxal 5-phosphate synthase, no gene assigned.

Genes: L0005, L0004, L0092, L0083